Organism: Homo sapiens
Category: Metabolite Pathway / Metabolic

Summary
A triglyceride (TG, triacylglycerol, TAG, or triacylglyceride) is an ester derived from glycerol and three fatty acids. Triglycerides are the main constituents of body fat in humans and other animals, as well as vegetable fat. They are also present in the blood to enable the bidirectional transference of adipose fat and blood glucose from the liver, and are a major component of human skin oils. (Wikipedia) De novo biosynthesis of triglycerides is also known as the phosphatidic acid pathway, and it is mainly associated with the liver and adipose tissue. All membrane-localized enzymes are coloured dark green in the image. First, dihydroxyacetone phosphate (or glycerone phosphate) from glycolysis is used by the cytosolic enzyme glycerol-3-phosphate dehydrogenase [NAD(+)] to synthesize sn-glycerol 3-phosphate. Second, the mitochondrial outer membrane enzyme glycerol-3-phosphate acyltransferase esterifies an acyl-group to the sn-1 position of sn-glycerol 3-phosphate to form 1-acyl-sn-glycerol 3-phosphate (lysophosphatidic acid or LPA). The next three steps are localized to the endoplasmic reticulum membrane. The enzyme 1-acyl-sn-glycerol-3-phosphate acyltransferase converts LPA into phosphatidic acid (1,2-diacyl-sn-glycerol 3-phosphate) by esterifying an acyl-group to the sn-2 position of the glycerol backbone. Next, magnesium-dependent phosphatidate phosphatase catalyzes the conversion of phosphatidic acid into diacylglycerol. Last, the enzyme diacylglycerol O-acyltransferase synthesizes triacylglycerol from diacylglycerol and a fatty acyl-CoA.

Reactions and transport
1. NADH + Dihydroxyacetone phosphate + Hydrogen Ion => NAD + Glycerol 3-phosphate; catalyst: Glycerol-3-phosphate dehydrogenase [NAD(+)], cytoplasmic (GPD1)
2. Glycerol 3-phosphate + cis-Vaccenoyl-CoA => Coenzyme A + LPA(18:1(11Z)/0:0); catalyst: Glycerol-3-phosphate acyltransferase 1, mitochondrial (GPAM)
3. Eicosanoyl-CoA + LPA(18:1(11Z)/0:0) => Coenzyme A + PA(18:1(11Z)/20:0); catalyst: 1-acyl-sn-glycerol-3-phosphate acyltransferase alpha (AGPAT1)
4. Water + PA(18:1(11Z)/20:0) => DG(18:1(11Z)/20:0/0:0) + Phosphate; catalyst: Phosphatidate phosphatase LPIN1 (LPIN1)
5. DG(18:1(11Z)/20:0/0:0) + Stearidonoyl-CoA => Coenzyme A + TG(18:1(11Z)/20:0/18:4(6Z,9Z,12Z,15Z)); catalyst: Diacylglycerol O-acyltransferase 1 (DGAT1)

Linked pathways
Glycolysis via Dihydroxyacetone phosphate

Proteins
Glycerol-3-phosphate acyltransferase 1, mitochondrial (GPAM, Q9HCL2); Glycerol-3-phosphate dehydrogenase [NAD(+)], cytoplasmic (GPD1, P21695); 1-acyl-sn-glycerol-3-phosphate acyltransferase alpha (AGPAT1, Q99943); Diacylglycerol O-acyltransferase 1 (DGAT1, O75907); Phosphatidate phosphatase LPIN1 (LPIN1, Q14693)

Metabolites
Coenzyme A; DG(18:1(11Z)/20:0/0:0); Dihydroxyacetone phosphate; Eicosanoyl-CoA; Glycerol 3-phosphate; Hydrogen Ion; LPA(18:1(11Z)/0:0); NAD; NADH; PA(18:1(11Z)/20:0); Phosphate; Stearidonoyl-CoA; TG(18:1(11Z)/20:0/18:4(6Z,9Z,12Z,15Z)); Water; cis-Vaccenoyl-CoA

References
PMID 18238778, PMID 21873652, PMID 16214399, PMID 8944226, PMID 24549054, PMID 7772607, PMID 14702039, PMID 17974005

Pathway: De Novo Triacylglycerol Biosynthesis TG(18:1(11Z)/20:0/18:4(6Z,9Z,12Z,15Z)) (SMP0021739, PW022614)